One subsystem of Gut microbiome atlas model msp_0126, a genome-scale metabolic model of [Ruminococcus] torques (metagenomic species pangenome msp_0126): 10 reactions.
The model file names no subsystems; reactions are grouped by the subsystem or pathway that their identifiers have in BiGG, VMH, KEGG or MetaCyc, so a group may be only a fragment of its pathway.

1. ATP:4-amino-5-hydroxymethyl-2-methylpyrimidine 5-phosphotransferase, EC 2.7.1.49
   ATP + Toxopyrimidine → ADP + 4-Amino-5-phosphomethyl-2-methylpyrimidine  (cytosol)

2. ATP:4-amino-2-methyl-5-phosphomethylpyrimidine phosphotransferase, EC 2.7.4.7
   ATP + 4-Amino-5-phosphomethyl-2-methylpyrimidine ⇌ ADP + 4-Amino-2-methyl-5-diphosphomethylpyrimidine  (cytosol)

3. 2-Methyl-4-amino-5-hydroxymethylpyrimidine-diphosphate:4-methyl-5-, EC 2.5.1.3
   H+ + 4-Methyl-5--2-phosphoethyl-thiazole + 4-Amino-2-methyl-5-diphosphomethylpyrimidine ⇌ PPi + Thiamine phosphate  (cytosol)

4. ATP:thiamin-phosphate phosphotransferase, EC 2.7.4.16
   ATP + Thiamine phosphate ⇌ ADP + TPP  (cytosol)

5. Thiamin diphosphate phosphohydrolase, EC 3.6.1.15
   H2O + TPP → Phosphate + H+ + Thiamine phosphate  (cytosol)

6. thiamin phosphatase, extracellular, EC 3.1.3.-, 3.1.3.2
   H2O + Thiamine phosphate → Phosphate + H+ + Thiamin  (cytosol)

7. ATP:thiamin pyrophosphotransferase, EC 2.7.6.2
   ATP + Thiamin → AMP + TPP  (cytosol)

8. ATP:thiamin pyrophosphotransferase, EC 2.7.4.15, 2.7.6.2
   ATP + TPP ⇌ ADP + Thiamin triphosphate  (cytosol)

9. 1-Deoxy-D-xylulose-5-phosphate pyruvate-lyase (carboxylating), EC 2.2.1.7
   Pyruvate + H+ + Glyceraldehyde3-phosphate → CO2 + 1-deoxy-D-xylulose5-phosphate  (cytosol)

10. L-cysteine:[ThiI] sulfurtransferase, EC 2.8.1.7
   L-Cysteine + C15811 ⇌ L-Alanine + C15812  (cytosol)

Subsystem: Thiamine metabolism